One subsystem of Path2Models BMID000000142393, a genome-scale metabolic model of Actinoplanes sp. (strain ATCC 31044 / CBS 674.73 / SE50/110): 31 reactions and 55 genes.
The model assigns no subsystems; reactions are grouped by the KEGG pathway of their KEGG reaction, so a group may be only a fragment of its pathway. Arrows are two-way because the pipeline did not curate directions.

- beta-D-fructofuranose 6-phosphate(2-) <-> alpha-D-glucose 6-phosphate(2-) in the intracellular. alpha-D-Glucose 6-phosphate ketol-isomerase (EC 5.3.1.9), encoded by ACPL_2978.
- alpha-D-glucose 6-phosphate(2-) <-> alpha-D-glucose 1-phosphate(2-) in the intracellular. alpha-D-Glucose 1-phosphate 1,6-phosphomutase (EC 5.4.2.10, 5.4.2.2, 5.4.2.5, 5.4.2.6, 5.4.2.8), encoded by ACPL_2870.
- H(+) + diphosphate(3-) + UDP-D-glucose(2-) <-> H(+) + UTP (3-) + alpha-D-glucose 1-phosphate(2-) in the intracellular. UTP:alpha-D-glucose-1-phosphate uridylyltransferase (EC 2.7.7.9), encoded by ACPL_7811.
- H(+) + ATP + alpha-D-glucose 1-phosphate(2-) <-> diphosphate(3-) + ADP-D-glucose in the intracellular. ATP:alpha-D-glucose-1-phosphate adenylyltransferase (EC 2.7.7.27), encoded by ACPL_5095.
- linear maltodextrin + ADP <-> ADP-D-glucose + linear maltodextrin in the intracellular. ADP-glucose:1,4-alpha-D-glucan 4-alpha-D-glucosyltransferase (EC 2.4.1.21), encoded by ACPL_5093.
- UDP + linear maltodextrin <-> UDP-D-glucose(2-) + linear maltodextrin in the intracellular. UDP-glucose:glycogen 4-alpha-D-glucosyltransferase (EC 2.4.1.11), encoded by ACPL_6625.
- linear maltodextrin <-> starch in the intracellular. 1,4-alpha-D-Glucan:1,4-alpha-D-glucan 6-alpha-D-(1,4-alpha-D-glucano)-transferase (EC 2.4.1.18), encoded by ACPL_5219 or ACPL_5332.
- starch <-> starch + H2O in the intracellular. 1,4-alpha-D-Glucan glucanohydrolase (EC 3.2.1.1), encoded by ACPL_5330 or ACPL_5621 or ACPL_7518.
- linear maltodextrin + alpha-D-glucose 1-phosphate(2-) <-> starch + phosphate in the intracellular. 1,4-alpha-D-Glucan:orthophosphate alpha-D-glucosyltransferase (EC 2.4.1.1), encoded by ACPL_6920.
- starch + H2O <-> starch + alpha-D-glucose in the intracellular. 1,4-alpha-D-Glucan glucohydrolase (EC 3.2.1.10, 3.2.1.3), encoded by ACPL_6822.
- alpha,alpha-trehalose <-> starch in the intracellular. R09995, encoded by ACPL_2845 or ACPL_4688 or ACPL_6621 or ACPL_6622 or ACPL_6623.
- H(+) + alpha-D-glucose 6-phosphate(2-) + ADP <-> ATP + alpha-D-glucose in the intracellular. ATP:alpha-D-glucose 6-phosphotransferase (EC 2.7.1.1, 2.7.1.2), encoded by ACPL_1674 or ACPL_7998 or ACPL_5326 or ACPL_7040.
- sucrose + H2O <-> beta-D-fructofuranose + alpha-D-glucose in the intracellular. sucrose alpha-glucohydrolase (EC 3.2.1.20, 3.2.1.21, 3.2.1.22, 3.2.1.26, 3.2.1.48), encoded by ACPL_1259 or ACPL_2547 or ACPL_6838 or ACPL_2841.
- H2O + D-glucoside <-> a primary alcohol + alpha-D-glucose in the intracellular. D-Glucoside glucohydrolase (EC 3.2.1.21), encoded by ACPL_1410 or ACPL_2428 or ACPL_2480 or ACPL_2940 or ACPL_5669 or ACPL_6428 or ACPL_7941.
- maltose + H2O <-> 2 alpha-D-glucose in the intracellular. maltose glucohydrolase (EC 3.2.1.20), encoded by ACPL_1259 or ACPL_2547 or ACPL_6838 or ACPL_3674 or ACPL_7581.
- H2O + isomaltose <-> D-glucopyranose + alpha-D-glucose in the intracellular. Isomaltose 6-alpha-D-glucanohydrolase (EC 3.2.1.10, 3.2.1.21), encoded by ACPL_6822.
- H2O + alpha-D-glucose 6-phosphate(2-) <-> phosphate + alpha-D-glucose in the intracellular. alpha-D-Glucose 6-phosphate phosphohydrolase (EC 3.1.3.9), encoded by ACPL_1674 or ACPL_5326 or ACPL_7040 or ACPL_7998.
- maltose <-> D-glucopyranose + linear maltodextrin in the intracellular. 1,4-alpha-D-Glucan:1,4-alpha-D-glucan 4-alpha-D-glycosyltransferase (EC 2.4.1.25), encoded by ACPL_3674 or ACPL_7581 or ACPL_1259 or ACPL_2547 or ACPL_6838.
- linear maltodextrin + phosphate <-> alpha-maltose 1-phosphate + linear maltodextrin in the intracellular. alpha-maltose 1-phosphate:(1->4)-alpha-D-glucan 4-alpha-D-maltosyltransferase (EC 2.4.99.16), encoded by ACPL_5329.
- H(+) + alpha-maltose 1-phosphate + ADP <-> maltose + ATP in the intracellular. ATP:alpha-maltose 1-phosphotransferase (EC 2.7.1.175), encoded by ACPL_5331.
- alpha,alpha-trehalose <-> maltose in the intracellular. Maltose alpha-D-glucosylmutase (EC 5.4.99.16, 5.4.99.6), encoded by ACPL_5330 or ACPL_7518.
- H(+) + ADP + beta-D-fructofuranose 6-phosphate(2-) <-> beta-D-fructofuranose + ATP in the intracellular. ATP:D-fructose 6-phosphotransferase (EC 2.7.1.1, 2.7.1.4), encoded by ACPL_1907 or ACPL_3866.
- H2O + Sucrose 6-phosphate <-> beta-D-fructofuranose + alpha-D-glucose 6-phosphate(2-) in the intracellular. Sucrose 6-phosphate fructohydrolase (EC 3.2.1.26, 3.2.1.-), encoded by ACPL_2841.
- H(+) + UDP + alpha,alpha-trehalose 6-phosphate(2-) <-> alpha-D-glucose 6-phosphate(2-) + UDP-D-glucose(2-) in the intracellular. UDPglucose:D-glucose-6-phosphate 1-alpha-D-glucosyltransferase (EC 2.4.1.15), encoded by ACPL_1307 or ACPL_1678 or ACPL_2177 or ACPL_3417.
- H2O + UDP-D-glucose(2-) + 2 NAD(+) <-> 3 H(+) + 2 NADH(2-) + UDP-alpha-D-glucuronate(3-) in the intracellular. UDP-glucose:NAD+ 6-oxidoreductase (EC 1.1.1.22), encoded by ACPL_2581 or ACPL_3100.
- UDP + Cellulose <-> UDP-D-glucose(2-) + Cellulose in the intracellular. UDP-glucose:glycogen 4-alpha-D-glucosyltransferase (EC 2.4.1.12), encoded by ACPL_4104.
- H2O + Cellulose <-> beta-D-glucose + Cellulose in the intracellular. 1,4-beta-D-Glucan glucohydrolase (EC 3.2.1.21), encoded by ACPL_1410 or ACPL_2428 or ACPL_2480 or ACPL_2940 or ACPL_5669 or ACPL_6428 or ACPL_7941.
- H2O + cellobiose <-> 2 beta-D-glucose in the intracellular. cellobiose glucohydrolase (EC 3.2.1.21), encoded by ACPL_1410 or ACPL_2428 or ACPL_2480 or ACPL_2940 or ACPL_5669 or ACPL_6428 or ACPL_7941.
- H2O + Cellulose <-> cellobiose + Cellulose in the intracellular. 1,4-(1,3;1,4)-beta-D-Glucan 4-glucanohydrolase (EC 3.2.1.4, 3.2.1.91), encoded by ACPL_2145 or ACPL_3251 or ACPL_4099 or ACPL_5177 or ACPL_5577 or ACPL_6130.
- H2O + a pectin <-> methanol + Pectate in the intracellular. Pectin pectylhydrolase (EC 3.1.1.11), encoded by ACPL_3159 or ACPL_5719.
- H2O + alpha,alpha-trehalose 6-phosphate(2-) <-> alpha,alpha-trehalose + phosphate in the intracellular. Trehalose-6-phosphate phosphohydrolase (EC 3.1.3.12), encoded by ACPL_7709.

Genes: ACPL_2978, ACPL_2870, ACPL_1674, ACPL_7998, ACPL_5326, ACPL_7040, ACPL_7811, ACPL_2581, ACPL_3100, ACPL_3159, ACPL_5719, ACPL_1907, ACPL_3866, ACPL_1410, ACPL_2428, ACPL_2480, ACPL_2940, ACPL_5669, ACPL_6428, ACPL_7941, ACPL_2841, ACPL_1259, ACPL_2547, ACPL_6838, ACPL_2145, ACPL_3251, ACPL_4099, ACPL_5177, ACPL_5577, ACPL_6130, ACPL_4104, ACPL_1307, ACPL_1678, ACPL_2177, ACPL_3417, ACPL_6625, ACPL_5095, ACPL_5219, ACPL_5332, ACPL_7709, ACPL_5330, ACPL_5621, ACPL_7518, ACPL_3674, ACPL_7581, ACPL_6920, ACPL_5093, ACPL_6822, ACPL_5331, ACPL_5329, ACPL_2845, ACPL_4688, ACPL_6621, ACPL_6622, ACPL_6623

Subsystem: Starch and sucrose metabolism